Brevundimonas-naejangsanensis (paromita98/RECONSTRUCTION-OF-GENOME-SCALE-METABOLIC-MODEL): TCA cycle I (prokaryotic)
Organism: Brevundimonas naejangsanensis
29 reactions and 6 genes.

- NAD + L-Malate ⇌ H+ + NADH + Oxaloacetate in the cytosol. (S)-malate:NAD+ oxidoreductase (EC 1.1.1.37), encoded by NZ_CP032707_1_1046456_1045521.
- H2O + Acetyl-CoA + Oxaloacetate → H+ + CoA + Citrate in the cytosol. acetyl-CoA:oxaloacetate C-acetyltransferase (thioester-hydrolysing) (EC 2.3.3.3, 2.3.3.16, 2.3.3.1, 4.1.3.7), no gene assigned.
- Citrate ⇌ Isocitrate in the cytosol. citrate hydroxymutase (EC 4.2.1.3, 4.2.1.4), no gene assigned.
- NADP + Isocitrate → CO2 + NADPH + 2-Oxoglutarate in the cytosol. Isocitrate:NADP+ oxidoreductase (decarboxylating) (EC 1.1.1.42), no gene assigned.
- NADP + Isocitrate ⇌ H+ + NADPH + Oxalosuccinate in the cytosol. Isocitrate:NADP+ oxidoreductase (decarboxylating) (EC 1.1.1.42), no gene assigned.
- H+ + Oxalosuccinate → CO2 + 2-Oxoglutarate in the cytosol. oxalosuccinate carboxy-lyase (2-oxoglutarate-forming) (EC 1.1.1.42), no gene assigned.
- NADP + D-threo-Isocitric acid ⇌ H+ + NADPH + Oxalosuccinate in the cytosol. Isocitrate:NADP+ oxidoreductase (EC 1.1.1.42), no gene assigned.
- NADP + D-erythro-Isocitric acid ⇌ H+ + NADPH + Oxalosuccinate in the cytosol. Isocitrate:NADP+ oxidoreductase (EC 1.1.1.42), no gene assigned.
- Isocitrate ⇌ H2O + cis-Aconitate in the cytosol. isocitrate hydro-lyase (cis-aconitate-forming) (EC 4.2.1.3, 4.2.1.4), no gene assigned.
- Citrate ⇌ H2O + cis-Aconitate in the cytosol. citrate hydro-lyase (cis-aconitate-forming) (EC 4.2.1.3, 4.2.1.4), no gene assigned.
- D-threo-Isocitric acid ⇌ H2O + cis-Aconitate in the cytosol. isocitrate hydro-lyase (cis-aconitate-forming) (EC 4.2.1.3, 4.2.1.4), no gene assigned.
- D-erythro-Isocitric acid ⇌ H2O + cis-Aconitate in the cytosol. isocitrate hydro-lyase (cis-aconitate-forming) (EC 4.2.1.3, 4.2.1.4), no gene assigned.
- Citrate ⇌ D-threo-Isocitric acid in the cytosol. citrate hydroxymutase (EC 4.2.1.3, 4.2.1.4), no gene assigned.
- NADP + D-threo-Isocitric acid → CO2 + NADPH + 2-Oxoglutarate in the cytosol. Isocitrate:NADP+ oxidoreductase (decarboxylating) (EC 1.1.1.42), no gene assigned.
- Citrate ⇌ D-erythro-Isocitric acid in the cytosol. citrate hydroxymutase (EC 4.2.1.3, 4.2.1.4), no gene assigned.
- NADP + D-erythro-Isocitric acid → CO2 + NADPH + 2-Oxoglutarate in the cytosol. Isocitrate:NADP+ oxidoreductase (decarboxylating) (EC 1.1.1.42), no gene assigned.
- O2 + L-Malate → H2O2 + Oxaloacetate in the cytosol. (S)-Malate:oxygen oxidoreductase (EC 1.1.5.4, 1.1.3.3), no gene assigned.
- L-Malate ⇌ H2O + Fumarate in the cytosol. (S)-malate hydro-lyase (fumarate-forming) (EC 4.2.1.2), encoded by NZ_CP032707_1_2383937_2382564.
- Fumarate + Menaquinol 8 → Succinate + Menaquinone 8 in the cytosol. fumarate reductase (EC 1.3.5.1), encoded by NZ_CP032707_1_1048749_1050530 or NZ_CP032707_1_1050633_1051313.
- ATP + CoA + Succinate ⇌ Phosphate + ADP + Succinyl-CoA in the cytosol. Succinate:CoA ligase (ADP-forming) (EC 6.2.1.5), encoded by NZ_CP032707_1_993773_992877 and NZ_CP032707_1_995020_993836.
- Succinate + Ubiquinone-8 → Fumarate + Ubiquinol-8 in the cytosol. fumarate reductase complex (i.e. FRD, involved in anaerobic respiration, repressed in aerobic respiration) (EC 1.3.5.1), encoded by NZ_CP032707_1_1048749_1050530 or NZ_CP032707_1_1050633_1051313.
- Fumarate + 2-Demethylmenaquinol 8 → Succinate + 2-Demethylmenaquinone 8 in the cytosol. fumarate reductase (EC 1.3.5.1), encoded by NZ_CP032707_1_1048749_1050530 or NZ_CP032707_1_1050633_1051313.
- Succinate + Ubiquinone-6 → Fumarate + Ubiquinol-6 in the cytosol. Succinic dehydrogenase (EC 1.3.5.1), encoded by NZ_CP032707_1_1048749_1050530 or NZ_CP032707_1_1050633_1051313.
- Fumarate [cytosol] + mql7 [extracellular space] ⇌ Succinate [cytosol] + Menaquinone 7 [extracellular space]. succinate dehydrogenase (menaquinol 7:0 proton) (EC 1.3.5.1), encoded by NZ_CP032707_1_1048749_1050530 or NZ_CP032707_1_1050633_1051313.
- Fumarate [cytosol] + methymenaquinol 7 [extracellular space] → Succinate [cytosol] + methylmenaquinone 7 [extracellular space]. succinate dehydrogenase (methylmenaquinol 7: 0proton) (EC 1.3.5.1), encoded by NZ_CP032707_1_1048749_1050530 or NZ_CP032707_1_1050633_1051313.
- L-Malate + Menaquinone 8 → Oxaloacetate + Menaquinol 8 in the cytosol. Malate dehydrogenase (menaquinone 8 as acceptor) (EC 1.1.5.4, 1.1.3.3), no gene assigned.
- H+ + ATP + CoA + Itaconate ⇌ Phosphate + ADP + Itaconyl-CoA in the cytosol. Itaconate:CoA ligase (ADP-forming) (EC 6.2.1.5), encoded by NZ_CP032707_1_993773_992877 and NZ_CP032707_1_995020_993836.
- L-Malate + Ubiquinone-8 → Oxaloacetate + Ubiquinol-8 in the cytosol. FAD-dependent malate dehydrogenase (EC 1.1.5.4, 1.1.3.3), no gene assigned.
- L-Malate + Menaquinone6 → Oxaloacetate + Menaquinol6 in the cytosol. MDH4 (EC 1.1.5.4, 1.1.3.3), no gene assigned.

Genes: NZ_CP032707_1_1046456_1045521, NZ_CP032707_1_993773_992877, NZ_CP032707_1_995020_993836, NZ_CP032707_1_2383937_2382564, NZ_CP032707_1_1048749_1050530, NZ_CP032707_1_1050633_1051313